Vitamin B6 metabolism in Sphaerobacter thermophilus DSM 20745
Subsystem of KBase model GCF_000024985.1, a genome-scale metabolic model of Sphaerobacter thermophilus DSM 20745. It holds 5 reactions and 9 genes.
The model file names no subsystems; reactions are grouped by the subsystem or pathway that their identifiers have in BiGG, VMH, KEGG or MetaCyc, so a group may be only a fragment of its pathway.

- H2O + NAD + D-Erythrose4-phosphate => NADH + 2 H+ + 4-Phosphoerythronate in the cytosol. D-erythrose 4-phosphate:NAD+ oxidoreductase (EC 1.2.1.72), encoded by STHE_RS06290.
- H2O + O2 + Pyridoxamine phosphate => NH3 + Pyridoxal phosphate + H2O2 in the cytosol. Pyridoxamine-5'-phosphate:oxygen oxidoreductase (deaminating) (EC 1.4.3.5), encoded by STHE_RS12130 and STHE_RS14835.
- H2O + 4-(Phosphonooxy)-threonine => Phosphate + 4-Hydroxy-L-threonine in the cytosol. O-Phospho-4-hydroxy-L-threonine phospho-lyase (adding water) (EC 4.2.3.1), encoded by STHE_RS16965 and STHE_RS10680 and STHE_RS07370 and STHE_RS13455 and STHE_RS03920.
- L-Glutamine + Glyceraldehyde3-phosphate + D-Ribulose5-phosphate => 3 H2O + Phosphate + Pyridoxal phosphate + L-Glutamate + H+ in the cytosol. Pyridoxal 5-phosphate synthase, encoded by STHE_RS11185.
- O2 + Pyridoxine phosphate => Pyridoxal phosphate + H2O2 in the cytosol. Pyridoxine 5-phosphate:oxygen oxidoreductase (deaminating) (EC 1.4.3.5), encoded by STHE_RS12130 and STHE_RS14835.